Anaplerotic Reactions in Azotobacter vinelandii CA
Subsystem of Azotobacter vinelandii CA (jmcamza/biotech-strains-gems), a genome-scale metabolic model of Azotobacter vinelandii CA. It holds 6 reactions and 7 genes.
The model file names no subsystems; reactions are grouped by the subsystem or pathway that their identifiers have in BiGG, VMH, KEGG or MetaCyc, so a group may be only a fragment of its pathway.

- Isocitrate → Glyoxylate + Succinate in the cytosol. Isocitrate lyase (EC 4.1.3.1), encoded by ACZ5DL_RS10360.
- Acetyl-CoA + Glyoxylate + H2O → CoA + H+ + L-Malate in the cytosol. Malate synthase (EC 2.3.3.9), encoded by ACZ5DL_RS20840 or ACZ5DL_RS03265.
- L-Malate + NAD+ → CO2 + NADH + Pyruvate in the cytosol. Malic enzyme (NAD) (EC 1.1.1.39), encoded by ACZ5DL_RS02315.
- H2O + Diphosphate → H+ + 2 Phosphate in the cytosol. Inorganic diphosphatase (EC 3.6.1.1), encoded by ppa.
- CO2 + H2O + Phosphoenolpyruvate → H+ + Oxaloacetate + Phosphate in the cytosol. Phosphoenolpyruvate carboxylase (EC 4.1.1.31), encoded by ppc.
- ATP + Oxaloacetate → ADP + CO2 + Phosphoenolpyruvate in the cytosol. Phosphoenolpyruvate carboxykinase (EC 4.1.1.49), encoded by ACZ5DL_RS21045.

Genes: ACZ5DL_RS10360, ACZ5DL_RS20840, ACZ5DL_RS03265, ACZ5DL_RS02315, ppa, ppc, ACZ5DL_RS21045